Lipopolysaccharide biosynthesis in Helicobacter pylori UM037
Subsystem of AGORA2 Helicobacter pylori UM037, a genome-scale metabolic model of Helicobacter pylori UM037, version 2.01. It holds 31 reactions and 21 genes.
Reactions are grouped by the subsystem they have in other AGORA2 strains.

- D-Arabinose 5-phosphate + H2O + Phosphoenolpyruvate <=> 3-Deoxy-D-manno-octulosonate 8-phosphate + phosphate in the cytoplasm. 3-deoxy-D-manno-octulosonic-acid 8-phosphate synthease, reversible (EC 2.5.1.55), encoded by N198_RS15665. MetaNetX MNXR3176.
- H2O + 3-Deoxy-D-manno-octulosonate 8-phosphate => 3-Deoxy-D-manno-2-octulosonate + phosphate in the cytoplasm. 3-deoxy-manno-octulosonate-8-phosphatase (EC 3.1.3.45), encoded by N198_RS15775 or WP_015643503.1. MetaNetX MNXR3175.
- CTP + 3-Deoxy-D-manno-2-octulosonate => CMP-3-deoxy-D-manno-octulosonate + Diphosphate in the cytoplasm. 3-deoxy-manno-octulosonate cytidylyltransferase (EC 2.7.7.38), encoded by N198_RS16490 or N198_RS16195 or WP_015644626.1. MetaNetX MNXR69298.
- CMP-3-deoxy-D-manno-octulosonate + KDO-lipid IV(A) <=> CMP + H+ + KDO(2)-lipid IV(A) in the cytoplasm. 3-deoxy-D-manno-octulosonic acid transferase (EC 2.4.99.13), no gene assigned. MetaNetX MNXR3620.
- Dodecanoyl-ACP (n-C12:0ACP) + KDO(2)-lipid IV(A) => acyl carrier protein + KDO(2)-lipid IV(A) with laurate in the cytoplasm. Endotoxin Synthesis (lauroyl transferase) (EC 2.3.1.-), encoded by WP_015643915.1 or N198_RS17525. MetaNetX MNXR37169.
- KDO(2)-lipid IV(A) with laurate + Myristoyl-ACP (n-C14:0ACP) => acyl carrier protein + KDO(2)-lipid (A) in the cytoplasm. Endotoxin Synthesis (myristoyl transferase) (EC 2.3.1.-), no gene assigned. MetaNetX MNXR26675.
- ADP-L-glycero-D-manno-heptose + KDO(2)-lipid (A) => ADP + H+ + heptosyl-kdo2-lipidA in the cytoplasm. heptosyltransferase I (LPS core synthesis) (EC 2.4.1.-), encoded by WP_015643914.1 or N198_RS17520. MetaNetX MNXR2941.
- ADP-L-glycero-D-manno-heptose + heptosyl-kdo2-lipidA => ADP + H+ + heptosyl-heptosyl-kdo2-lipidA in the cytoplasm. heptosyltransferase II (LPS core synthesis) (EC 2.4.1.-), encoded by N198_RS12415 or N198_RS15250. MetaNetX MNXR2942.
- ATP + heptosyl-heptosyl-kdo2-lipidA => ADP + H+ + phospho-heptosyl-heptosyl-kdo2-lipidA in the cytoplasm. LPS heptose kinase I (LPS core synthesis) (EC 2.7.1.166), no gene assigned. MetaNetX MNXR69227.
- ADP-L-glycero-D-manno-heptose + phospho-heptosyl-heptosyl-kdo2-lipidA => ADP + H+ + heptosyl-phospho-heptosyl-heptosyl-kdo2-lipidA in the cytoplasm. heptosyltransferase III (LPS core synthesis) (EC 2.4.1.-), no gene assigned. MetaNetX MNXR83108.
- ATP + heptosyl-phospho-heptosyl-heptosyl-kdo2-lipidA => ADP + H+ + phospho-heptosyl-phospho-heptosyl-heptosyl-kdo2-lipidA in the cytoplasm. LPS heptose kinase II (LPS core synthesis) (EC 2.7.1.167), no gene assigned. MetaNetX MNXR69228.
- CMP-3-deoxy-D-manno-octulosonate + phospho-heptosyl-phospho-heptosyl-heptosyl-kdo2-lipidA => CMP + H+ + kdo-phospho-heptosyl-phospho-heptosyl-heptosyl-kdo2-lipidA in the cytoplasm. 3-deoxy-D-manno-octulosonic acid transferase III (LPS core biosynthesis) (EC 2.4.99.12), no gene assigned. MetaNetX MNXR69478.
- dTDP-L-rhamnose + kdo-phospho-heptosyl-phospho-heptosyl-heptosyl-kdo2-lipidA => dTDP + H+ + inner core oligosaccharide lipid A (E coli) in the cytoplasm. rhamnosyltransferase I (LPS core biosynthesis) (EC 2.4.1.-), no gene assigned. MetaNetX MNXR94267.
- inner core oligosaccharide lipid A (E coli) + UDPglucose => glucosyl-inner core oligosaccharide lipid A + H+ + UDP in the cytoplasm. glucosyltransferase I (LPS core synthesis) (EC 2.4.1.-), no gene assigned. MetaNetX MNXR94192.
- glucosyl-inner core oligosaccharide lipid A + UDPglucose => galactosyl-glucosyl-inner core oligosaccharide lipid A + H+ + UDP in the cytoplasm. galactosyltransferase I (LPS core synthesis) (EC 2.4.1.-), no gene assigned. MetaNetX MNXR69104.
- galactosyl-glucosyl-inner core oligosaccharide lipid A + UDPglucose => glucosyl-galactosyl-glucosyl-inner core oligosaccharide lipid A + H+ + UDP in the cytoplasm. glucosyltransferase II (LPS core synthesis) (EC 2.4.1.-), no gene assigned. MetaNetX MNXR69158.
- glucosyl-galactosyl-glucosyl-inner core oligosaccharide lipid A + UDPglucose => glucosyl-glucosyl-galactosyl-glucosyl-inner core oligosaccharide lipid A + H+ + UDP in the cytoplasm. glucosyltransferase III (LPS core synthesis) (EC 2.4.1.-), no gene assigned. MetaNetX MNXR69159.
- ADP-L-glycero-D-manno-heptose + glucosyl-glucosyl-galactosyl-glucosyl-inner core oligosaccharide lipid A => ADP + core oligosaccharide lipid A + H+ in the cytoplasm. heptosyltransferase IV (LPS core synthesis) (EC 2.4.1.56), no gene assigned. MetaNetX MNXR83109.
- CMP-3-deoxy-D-manno-octulosonate + 2,3,23-Tetrakis(beta-hydroxymyristoyl)-D-glucosaminyl-1,6-beta-D-glucosamine 1,4-bisphosphate => CMP + H+ + KDO-lipid IV(A) in the cytoplasm. 3-deoxy-D-manno-octulosonic acid transferase (EC 2.4.99.12), no gene assigned. MetaNetX MNXR3619.
- D-Arabinose + Pyruvate => 3-Deoxy-D-manno-2-octulosonate in the cytoplasm. 3-Deoxy-D-manno-octulosonate synthase (EC 4.1.2.23), no gene assigned. MetaNetX MNXR7083.
- Sedoheptulose 7-phosphate <=> D-Glycero-D-manno-heptose 7-phosphate in the cytoplasm. sedoheptulose 7-phosphate isomerase (reversible) (EC 5.3.1.-), no gene assigned. MetaNetX MNXR19002.
- ATP + D-Glycero-D-manno-heptose 7-phosphate => ADP + D-Glycero-D-manno-heptose 1,7-bisphosphate + H+ in the cytoplasm. D-glycero-D-manno-heptose 7-phosphate kinase (EC 2.7.1.167, 2.7.7.70), no gene assigned. MetaNetX MNXR58824.
- D-Glycero-D-manno-heptose 1,7-bisphosphate + H2O => D-Glycero-D-manno-heptose 1-phosphate + phosphate in the cytoplasm. D-glycero-D-manno-heptose 1,7-bisphosphate phosphatase (EC 3.1.3.82, 3.1.3.83), encoded by N198_RS10865. MetaNetX MNXR2786.
- ATP + D-Glycero-D-manno-heptose 1-phosphate + H+ => ADP-D-glycero-D-manno-heptose + Diphosphate in the cytoplasm. D-glycero-D-manno-hepose 1-phosphate adenyltransferase (EC 2.7.1.167, 2.7.7.70), no gene assigned. MetaNetX MNXR74523.
- ADP-D-glycero-D-manno-heptose => ADP-L-glycero-D-manno-heptose in the cytoplasm. ADP-D-glycero-D-manno-heptose epimerase (EC 5.1.3.20), encoded by N198_RS10870. MetaNetX MNXR74422.
- dTDP-4-dehydro-6-deoxy-L-mannose(2-) + H+ + NADPH <=> dTDP-L-rhamnose + NADP+ in the cytoplasm. dTDP-4-dehydrorhamnose reductase, reversible (EC 1.1.1.133), no gene assigned. MetaNetX MNXR69950.
- H2O + UDP-3-O-(3-hydroxytetradecanoyl)-N-acetylglucosamine => Acetate + UDP-3-O-(3-hydroxytetradecanoyl)-D-glucosamine in the cytoplasm. UDP-3-O-acetylglucosamine deacetylase (EC 3.5.1.108), encoded by WP_015644007.1 or N198_RS10055. MetaNetX MNXR56025.
- (R)-3-Hydroxytetradecanoyl-[acyl-carrier protein] + UDP-3-O-(3-hydroxytetradecanoyl)-D-glucosamine => acyl carrier protein + H+ + UDP-2,3-bis(3-hydroxytetradecanoyl)glucosamine in the cytoplasm. UDP-3-O-(3-hydroxymyristoyl)glucosamine acyltransferase (EC 2.3.1.191), encoded by N198_RS11770. MetaNetX MNXR38093.
- 2,3-Bis(3-hydroxytetradecanoyl)-beta-D-glucosaminyl 1-phosphate + UDP-2,3-bis(3-hydroxytetradecanoyl)glucosamine => H+ + Lipid A Disaccharide + UDP in the cytoplasm. Lipid A disaccaride synthase (EC 2.4.1.182), encoded by WP_015644178.1 or N198_RS10830. MetaNetX MNXR55674.
- ATP + Lipid A Disaccharide => ADP + H+ + 2,3,23-Tetrakis(beta-hydroxymyristoyl)-D-glucosaminyl-1,6-beta-D-glucosamine 1,4-bisphosphate in the cytoplasm. Tetraacyldisaccharide 4kinase (EC 2.7.1.130), encoded by N198_RS10355 or WP_015643956.1. MetaNetX MNXR5010.
- H2O + UDP-2,3-bis(3-hydroxytetradecanoyl)glucosamine => 2 H+ + 2,3-Bis(3-hydroxytetradecanoyl)-beta-D-glucosaminyl 1-phosphate + UMP in the cytoplasm. UDP-sugar hydrolase (EC 3.6.1.45), no gene assigned. MetaNetX MNXR5314.

Genes: N198_RS10870, WP_015643915.1, N198_RS17525, N198_RS10865, WP_015643914.1, N198_RS17520, N198_RS12415, N198_RS15250, N198_RS16490, N198_RS16195, WP_015644626.1, N198_RS15775, WP_015643503.1, N198_RS15665, WP_015644178.1, N198_RS10830, N198_RS10355, WP_015643956.1, N198_RS11770, WP_015644007.1, N198_RS10055